long-chain fatty acid activation in an organism or community that the file does not name
Subsystem of miBC2022_Adlercreutzia_aquisgranensis_DSM108611-draft (thh32/MiMiC2), a genome-scale metabolic model of an organism or community that the file does not name. It holds 33 reactions and 1 gene.

- ATP + CoA + Butyrate => H+ + AMP + PPi + Butyryl-CoA in the cytosol. Butanoate:CoA ligase (AMP-forming) (EC 6.2.1.3), encoded by NODE_2_length_231501_cov_405.541759_181811_183469.
- ATP + CoA + Palmitate => H+ + AMP + PPi + Palmitoyl-CoA in the cytosol. Palmitate:CoA ligase (AMP-forming) (EC 6.2.1.3), encoded by NODE_2_length_231501_cov_405.541759_181811_183469.
- ATP + CoA + fa1 => AMP + PPi + fa1coa in the cytosol. FACOAL140(ISO) (EC 6.2.1.3), encoded by NODE_2_length_231501_cov_405.541759_181811_183469.
- ATP + CoA + fa4 => AMP + PPi + fa4coa in the cytosol. FACOAL150(anteiso) (EC 6.2.1.3), encoded by NODE_2_length_231501_cov_405.541759_181811_183469.
- ATP + CoA + fa3 => AMP + PPi + fa3coa in the cytosol. FACOAL150(ISO) (EC 6.2.1.3), encoded by NODE_2_length_231501_cov_405.541759_181811_183469.
- ATP + CoA + fa6 => AMP + PPi + fa6coa in the cytosol. FACOAL160(ISO) (EC 6.2.1.3), encoded by NODE_2_length_231501_cov_405.541759_181811_183469.
- ATP + CoA + fa12 => AMP + PPi + fa12coa in the cytosol. FACOAL170(anteiso) (EC 6.2.1.3), encoded by NODE_2_length_231501_cov_405.541759_181811_183469.
- ATP + CoA + fa11 => AMP + PPi + fa11coa in the cytosol. FACOAL170(ISO) (EC 6.2.1.3), encoded by NODE_2_length_231501_cov_405.541759_181811_183469.
- ATP + CoA + Myristic acid => H+ + AMP + PPi + Myristoyl-CoA in the cytosol. acyl-coenzyme A ligase (EC 6.2.1.3), encoded by NODE_2_length_231501_cov_405.541759_181811_183469.
- ATP [cytosol] + CoA [cytosol] + H+ [extracellular space] + Decanoate [extracellular space] => 2 H+ [cytosol] + AMP [cytosol] + PPi [cytosol] + Decanoyl-CoA [cytosol]. fatty-acid-CoA ligase (decanoate transport via vectoral Co-A coupling) (EC 6.2.1.3), encoded by NODE_2_length_231501_cov_405.541759_181811_183469.
- ATP [cytosol] + CoA [cytosol] + H+ [extracellular space] + ddca [extracellular space] => 2 H+ [cytosol] + AMP [cytosol] + PPi [cytosol] + Lauroyl-CoA [cytosol]. fatty-acid-CoA ligase (dodecanoate transport via vectoral Co-A coupling) (EC 6.2.1.3), encoded by NODE_2_length_231501_cov_405.541759_181811_183469.
- ATP [cytosol] + CoA [cytosol] + H+ [extracellular space] + Myristic acid [extracellular space] => 2 H+ [cytosol] + AMP [cytosol] + PPi [cytosol] + Myristoyl-CoA [cytosol]. fatty-acid-CoA ligase (tetradecanoate transport via vectoral Co-A coupling) (EC 6.2.1.3), encoded by NODE_2_length_231501_cov_405.541759_181811_183469.
- ATP [cytosol] + CoA [cytosol] + H+ [extracellular space] + tetradecenoate [extracellular space] => H+ [cytosol] + AMP [cytosol] + PPi [cytosol] + Tetradecenoyl-CoA [cytosol]. fatty-acid-CoA ligase (tetradecenoate transport via vectoral Co-A coupling) (EC 6.2.1.3), encoded by NODE_2_length_231501_cov_405.541759_181811_183469.
- ATP [cytosol] + CoA [cytosol] + H+ [extracellular space] + Palmitate [extracellular space] => 2 H+ [cytosol] + AMP [cytosol] + PPi [cytosol] + Palmitoyl-CoA [cytosol]. fatty-acid-CoA ligase (hexadecanoate transport via vectoral Co-A coupling) (EC 6.2.1.3), encoded by NODE_2_length_231501_cov_405.541759_181811_183469.
- ATP [cytosol] + CoA [cytosol] + H+ [extracellular space] + hexadecenoate [extracellular space] => H+ [cytosol] + AMP [cytosol] + PPi [cytosol] + Hexadecenoyl-CoA [cytosol]. fatty-acid-CoA ligase (hexadecenoate transport via vectoral Co-A coupling) (EC 6.2.1.3), encoded by NODE_2_length_231501_cov_405.541759_181811_183469.
- ATP [cytosol] + CoA [cytosol] + H+ [extracellular space] + ocdca [extracellular space] => 2 H+ [cytosol] + AMP [cytosol] + PPi [cytosol] + strcoa [cytosol]. fatty-acid-CoA ligase (octadecanoate transport via vectoral Co-A coupling) (EC 6.2.1.3), encoded by NODE_2_length_231501_cov_405.541759_181811_183469.
- ATP [cytosol] + CoA [cytosol] + H+ [extracellular space] + octadecenoate [extracellular space] => H+ [cytosol] + AMP [cytosol] + PPi [cytosol] + Octadecenoyl-CoA [cytosol]. fatty-acid-CoA ligase (octadecenoate transport via vectoral Co-A coupling) (EC 6.2.1.3), encoded by NODE_2_length_231501_cov_405.541759_181811_183469.
- ATP [cytosol] + CoA [cytosol] + H+ [extracellular space] + Hexanoate [extracellular space] => 2 H+ [cytosol] + AMP [cytosol] + PPi [cytosol] + Hexanoyl-CoA [cytosol]. fatty-acid-CoA ligase (hexanoate transport via vectoral Co-A coupling) (EC 6.2.1.3), encoded by NODE_2_length_231501_cov_405.541759_181811_183469.
- ATP [cytosol] + CoA [cytosol] + H+ [extracellular space] + octanoate [extracellular space] => 2 H+ [cytosol] + AMP [cytosol] + PPi [cytosol] + Octanoyl-CoA [cytosol]. fatty-acid-CoA ligase (octanoate transport via vectoral Co-A coupling) (EC 6.2.1.3), encoded by NODE_2_length_231501_cov_405.541759_181811_183469.
- ATP + CoA + octanoate => H+ + AMP + PPi + Octanoyl-CoA in the cytosol. octanoyl-CoA ligase (EC 6.2.1.3), encoded by NODE_2_length_231501_cov_405.541759_181811_183469.
- ATP + CoA + octadecynoate => AMP + PPi + Octadecynoyl-CoA in the cytosol. fatty-acid--CoA ligase (octadecynoate) (EC 6.2.1.3), encoded by NODE_2_length_231501_cov_405.541759_181811_183469.
- ATP + CoA + ocdca => H+ + AMP + PPi + strcoa in the cytosol. acyl-coenzyme A ligase (EC 6.2.1.3), encoded by NODE_2_length_231501_cov_405.541759_181811_183469.
- ATP + CoA + ddca => H+ + AMP + PPi + Lauroyl-CoA in the cytosol. acyl-coenzyme A ligase (EC 6.2.1.3), encoded by NODE_2_length_231501_cov_405.541759_181811_183469.
- ATP + CoA + Decanoate => H+ + AMP + PPi + Decanoyl-CoA in the cytosol. fatty-acid--CoA ligase (decanoate), peroxisomal (EC 6.2.1.3), encoded by NODE_2_length_231501_cov_405.541759_181811_183469.
- ATP + CoA + Fatty acid (Iso-C16:1) <=> H+ + AMP + PPi + Iso-C16:1 CoA in the cytosol. fatty-acid--CoA ligase (Iso-C16:1) (EC 6.2.1.3), encoded by NODE_2_length_231501_cov_405.541759_181811_183469.
- ATP + CoA + Fatty acid (Anteiso-C17:1) <=> H+ + AMP + PPi + Anteiso-C17:1 CoA in the cytosol. fatty-acid--CoA ligase (anteiso-C17:1) (EC 6.2.1.3), encoded by NODE_2_length_231501_cov_405.541759_181811_183469.
- ATP + CoA + Fatty acid (Iso-C17:1) <=> H+ + AMP + PPi + Iso-C17:1 CoA in the cytosol. fatty-acid--CoA ligase (Iso-C17:1) (EC 6.2.1.3), encoded by NODE_2_length_231501_cov_405.541759_181811_183469.
- ATP + CoA + fa1 => AMP + PPi + Iso-C14:0 CoA in the cytosol. fatty-acid--CoA ligase (Iso-C14:0) (EC 6.2.1.3), encoded by NODE_2_length_231501_cov_405.541759_181811_183469.
- ATP + CoA + fa4 => AMP + PPi + Anteiso-C15:0 CoA in the cytosol. fatty-acid--CoA ligase (anteiso-C15:0) (EC 6.2.1.3), encoded by NODE_2_length_231501_cov_405.541759_181811_183469.
- ATP + CoA + fa3 => AMP + PPi + Iso-C15:0 CoA in the cytosol. fatty-acid--CoA ligase (Iso-C15:0) (EC 6.2.1.3), encoded by NODE_2_length_231501_cov_405.541759_181811_183469.
- ATP + CoA + fa6 => AMP + PPi + Iso-C16:0 CoA in the cytosol. fatty-acid--CoA ligase (Iso-C16:0) (EC 6.2.1.3), encoded by NODE_2_length_231501_cov_405.541759_181811_183469.
- ATP + CoA + fa11 => AMP + PPi + Iso-C17:0 CoA in the cytosol. fatty-acid--CoA ligase (Iso-C17:0) (EC 6.2.1.3), encoded by NODE_2_length_231501_cov_405.541759_181811_183469.
- ATP + CoA + Oleate => H+ + AMP + PPi + cis-octadec-9-enoyl-coa in the cytosol. acyl coa transferase (c18:1(c9)) (EC 6.2.1.3), encoded by NODE_2_length_231501_cov_405.541759_181811_183469.